1965639.0 (lanl/friendlyNets): Nicotinate and nicotinamide metabolism
Organism: Gemmiger sp. An50
13 reactions and 8 genes.
The model file names no subsystems; reactions are grouped by the subsystem or pathway that their identifiers have in BiGG, VMH, KEGG or MetaCyc, so a group may be only a fragment of its pathway.

1. Nicotinamide-D-ribonucleotide amidohydrolase (rxn01669_c0), EC 3.5.1.42
   Nicotinamide ribonucleotide + H2O ⇌ Nicotinate ribonucleotide + NH3  (cytosol)
   Genes: WP_087181702.1

2. ATP:nicotinamide-nucleotide adenylyltransferase (rxn02155_c0), EC 2.7.7.1, 2.7.7.18
   ATP + Nicotinate ribonucleotide ⇌ Deamido-NAD + PPi  (cytosol)
   Genes: WP_162613384.1

3. deamido-NAD+:ammonia ligase (AMP-forming) (rxn00138_c0), EC 6.3.1.5, 6.3.5.1
   ATP + NH3 + Deamido-NAD → NAD + PPi + AMP + 2 H+  (cytosol)
   Genes: WP_087179995.1

4. Nicotinate D-ribonucleotide:diphosphate phosphoribosyltransferase (rxn01265_c0), EC 2.4.2.11
   PPi + Nicotinate ribonucleotide ⇌ PRPP + Niacin  (cytosol)
   Genes: WP_206423621.1

5. nicotinic acid mononucleotide pyrophosphorylase (rxn08981_c0), EC 2.4.2.11, 6.3.4.21
   H2O + ATP + PRPP + Niacin → ADP + Phosphate + PPi + H+ + Nicotinate ribonucleotide  (cytosol)
   Genes: WP_206423621.1

6. Nicotinate-nucleotide:pyrophosphate phosphoribosyltransferase (carboxylating) (rxn02402_c0), EC 2.4.2.19
   H+ + PRPP + Quinolinate → CO2 + PPi + Nicotinate ribonucleotide  (cytosol)

7. Nicotinate D-ribonucleoside:orthophosphate ribosyltransferase (rxn01647_c0), EC 2.4.2.1
   Nicotinate D-ribonucleoside + Phosphate ⇌ H+ + Niacin + Ribose 1-phosphate  (cytosol)
   Genes: WP_087182092.1 or WP_087180162.1

8. N-Ribosylnicotinamide:orthophosphate ribosyltransferase (rxn01646_c0), EC 2.4.2.1
   N-Ribosylnicotinamide + Phosphate ⇌ H+ + Nicotinamide + Ribose 1-phosphate  (cytosol)
   Genes: WP_087182092.1 or WP_087180162.1

9. Nicotinamide amidohydrolase (rxn00938_c0), EC 3.5.1.19, 3.5.1.4
   Nicotinamide + H2O → Niacin + NH3  (cytosol)
   Genes: WP_087180513.1

10. ATP:nicotinamide-nucleotide adenylyltransferase (rxn00105_c0), EC 2.7.7.1, 2.7.7.18
   ATP + Nicotinamide ribonucleotide → NAD + PPi  (cytosol)
   Genes: WP_162613384.1

11. ATP:NAD+ 2'-phosphotransferase (rxn00077_c0), EC 2.7.1.23
   ATP + NAD → NADP + ADP + H+  (cytosol)
   Genes: WP_087181485.1

12. L-aspartate:oxygen oxidoreductase (rxn00338_c0), EC 1.4.3.16
   O2 + L-Aspartate → H2O2 + H+ + Iminoaspartate  (cytosol)

13. glycerone phosphate:iminosuccinate alkyltransferase (cyclizing) (rxn02988_c0), EC 2.5.1.72
   Iminoaspartate + Glycerone-phosphate → 2 H2O + Phosphate + Quinolinate  (cytosol)